Cardiolipin Biosynthesis CL(12:0/15:1(11Z)/16:1(11Z)/25:1(11Z)) (SMP0006184, PW006982)

Organism: Saccharomyces cerevisiae
Category: Metabolite Pathway / Metabolic

Description
The biosynthesis of cardiolipin (CL) begins in the endoplasmic reticulum. Glycerone phosphate interacts with an NADPH resulting in the release of NADP and glycerol 3-phosphate. Glycerol 3-phosphate reacts with glycerol-3-phosphate O-acyltransferase resulting in the release of 1-acyl-sn-glycerol 3-phosphate (lysophosphatidic acid or LysoPA). The resulting compound reacts with an acyl-CoA via lysophosphatidate acyltransferase, resulting in the release of a phosphatidic acid (PA or 1,2-diacyl-sn-glycerol 3-phosphate). Phosphatidic acid is transported to the mitochondrial outer membrane. Once in, it gets transported into the mitochondrial inner membrane. The phosphatidic acid reacts with cytidine triphosphate through a phosphatidate cytidyltransferase resulting in the release of a CDP-diacylglycerol (CDP-DG). The resulting compound reacts with a glycerol 3-phosphate through a CDP-diacylglycerol-glycerol-3-phosphate 3-phosphatidyltransferase resulting in the release of cytidine monophosphate and phosphatidylglycerophosphate (PGP). PGP reacts with phosphatidylglycerophosphatase GEP4 resulting in the release of phosphatidylglycerol (PG). PG reacts with a CDP-DG through a cardiolipin synthase resulting in the release of CL and cytidine monophosphate. Cardiolipin remodelling begins with the removal of an acyl chain to form 1-monolysocardiolipin (1-MLCL) via the lipase Cld1p. This is followed by the enzyme Taz1p transferring an acyl chain from a phospholipid (e.g. phosphatidylcholine) to reform cardiolipin.

Reactions and transport
1. Hydrogen Ion + Glycerone phosphate + NADPH => NADP + Glycerol 3-phosphate
2. (2E)-Hexadecenoyl-CoA + Glycerol 3-phosphate => Coenzyme A + 1-palmitoylglycerol 3-phosphate; catalysed by Glycerol-3-phosphate O-acyltransferase (GPT2, SCT1)
3. Palmityl-CoA + 1-palmitoylglycerol 3-phosphate => Coenzyme A + PA(12:0/15:1(11Z)); catalysed by oleoyl-CoA: lysophosphatidate acyltransferase (LOA1, ALE1, TGL4, SLC1, TGL5)
4. Transport: PA(12:0/15:1(11Z)) [Mitochondrial Outer Membrane] => PA(12:0/15:1(11Z)) [Inner Membrane]; transporter: Ups1/Mdm35p heterodimer (UPS1, MDM35)
5. Transport: PA(12:0/15:1(11Z)) [Endoplasmic Reticulum] => PA(12:0/15:1(11Z)) [Mitochondrial Outer Membrane]; transporter: ERMES COMPLEX (MMM1, MDM12, MDM10, MDM34)
6. Cytidine triphosphate + Hydrogen Ion + PA(12:0/15:1(11Z)) => CDP-DG(12:0/15:1(11Z)) + Pyrophosphate; catalysed by Phosphatidate cytidylyltransferase (CDS1, TAM41); EC 2.7.7.41
7. CDP-DG(12:0/15:1(11Z)) + Glycerol 3-phosphate => Cytidine monophosphate + PGP(16:0/16:0) + Hydrogen Ion; catalysed by CDP-diacylglycerol--glycerol-3-phosphate 3-phosphatidyltransferase (PGS1); EC 2.7.8.5
8. Water + PGP(16:0/16:0) => PG(16:0/16:0) + Phosphate; catalysed by Phosphatidylglycerophosphatase GEP4, mitochondrial (GEP4); EC 3.1.3.27
9. PG(16:0/16:0) + CDP-DG(16:1(11Z)/25:1(11Z)) => Cytidine monophosphate + Hydrogen Ion + CL(12:0/15:1(11Z)/16:1(11Z)/25:1(11Z)); catalysed by Cardiolipin synthase (CMP-forming) (CRD1); EC 2.7.8.41
10. CL(12:0/15:1(11Z)/16:1(11Z)/25:1(11Z)) => CL(12:0/15:1(11Z)/16:1(11Z)/25:1(11Z)) (the change is not specified)
11. CL(12:0/15:1(11Z)/16:1(11Z)/25:1(11Z)) => 1-MLCL(0:0/16:0/16:0/16:0); catalysed by lipase Cldp1 (CENPK1137D_3078)
12. 1-MLCL(0:0/16:0/16:0/16:0) => 2-MLCL(16:0/16:0/16:0/0:0)
13. 2-MLCL(16:0/16:0/16:0/0:0) => 2-MLCL(16:0/16:0/16:0/0:0) (the change is not specified)
14. 2-MLCL(16:0/16:0/16:0/0:0) => CL(12:0/15:1(11Z)/16:1(11Z)/25:1(11Z)); catalysed by transacylase Taz1p (CENPK1137D_1833)

Proteins
Glycerol-3-phosphate O-acyltransferase 2 (GPT2, P36148); Glycerol-3-phosphate O-acyltransferase 1 (SCT1, P32784); acyl-CoA:lyso-phospholipid acyltransferase (ALE1, Q08548); Probable 1-acyl-sn-glycerol-3-phosphate acyltransferase (SLC1, P33333); Lipase 4 (TGL4, P36165); Lysophosphatidic acid:oleoyl-CoA acyltransferase 1 (LOA1, Q06508); Lipase 5 (TGL5, Q12043); CDP-diacylglycerol--glycerol-3-phosphate 3-phosphatidyltransferase (PGS1, P25578); Phosphatidate cytidylyltransferase, mitochondrial (TAM41, P53230); Phosphatidylglycerophosphatase GEP4, mitochondrial (GEP4, P38812); Protein UPS1, mitochondrial (UPS1, Q05776); Mitochondrial distribution and morphology protein 34 (MDM34, P53083); Phosphatidate cytidylyltransferase (CDS1, P38221); Mitochondrial distribution and morphology protein 35 (MDM35, O60200); Maintenance of mitochondrial morphology protein 1 (MMM1, P41800); Mitochondrial distribution and morphology protein 10 (MDM10, P18409); Mitochondrial distribution and morphology protein 12 (MDM12, Q92328); Cardiolipin synthase (CMP-forming) (CRD1, Q07560); lipase Cldp1 (CENPK1137D_3078, N1P9W4); transacylase Taz1p (CENPK1137D_1833, N1NWI7)

Metabolites
(2E)-Hexadecenoyl-CoA; 1-MLCL(0:0/16:0/16:0/16:0); 1-palmitoylglycerol 3-phosphate; 2-MLCL(16:0/16:0/16:0/0:0); CDP-DG(12:0/15:1(11Z)); CDP-DG(16:1(11Z)/25:1(11Z)); CL(12:0/15:1(11Z)/16:1(11Z)/25:1(11Z)); Coenzyme A; Cytidine monophosphate; Cytidine triphosphate; Glycerol 3-phosphate; Glycerone phosphate; Hydrogen Ion; NADP; NADPH; PA(12:0/15:1(11Z)); PG(16:0/16:0); PGP(16:0/16:0); Palmityl-CoA; Phosphate; Pyrophosphate; Water

References
PMID 8196651, PMID 7961476, PMID 15210723, PMID 7476212, PMID 8789261, PMID 9169874, PMID 11544256, PMID 8196765, PMID 24374639, PMID 7608137, PMID 1332308, PMID 8972579, PMID 8203164